Cardiolipin Biosynthesis CL(16:1(9Z)/18:1(9Z)/22:5(4Z,7Z,10Z,13Z,16Z)/20:4(5Z,8Z,11Z,14Z)) (SMP0210159)

Organism: Homo sapiens
Category: Metabolic

Summary
Cardiolipin (CL) is an important component of the inner mitochondrial membrane where it constitutes about 20% of the total lipid composition. It is essential for the optimal function of numerous enzymes that are involved in mitochondrial energy metabolism (Wikipedia). Cardiolipin biosynthesis occurs mainly in the mitochondria, but there also exists an alternative synthesis route for CDP-diacylglycerol that takes place in the endoplasmic reticulum. This second route may supplement this pathway. All membrane-localized enzymes are coloured dark green in the image. First, dihydroxyacetone phosphate (or glycerone phosphate) from glycolysis is used by the cytosolic enzyme glycerol-3-phosphate dehydrogenase [NAD(+)] to synthesize sn-glycerol 3-phosphate. Second, the mitochondrial outer membrane enzyme glycerol-3-phosphate acyltransferase esterifies an acyl-group to the sn-1 position of sn-glycerol 3-phosphate to form 1-acyl-sn-glycerol 3-phosphate (lysophosphatidic acid or LPA). Third, the enzyme 1-acyl-sn-glycerol-3-phosphate acyltransferase converts LPA into phosphatidic acid (PA or 1,2-diacyl-sn-glycerol 3-phosphate) by esterifying an acyl-group to the sn-2 position of the glycerol backbone. PA is then transferred to the inner mitochondrial membrane to continue cardiolipin synthesis. Fourth, magnesium-dependent phosphatidate cytidylyltransferase catalyzes the conversion of PA into CDP-diacylglycerol. Fifth, CDP-diacylglycerol--glycerol-3-phosphate 3-phosphatidyltransferase synthesizes phosphatidylglycerophosphate (PGP). Sixth, phosphatidylglycerophosphatase and protein-tyrosine phosphatase dephosphorylates PGP to form phosphatidylglycerol (PG). Last, cardiolipin synthase catalyzes the synthesis of cardiolipin by transferring a phosphatidyl group from a second CDP-diacylglycerol to PG. It requires a divalent metal cation cofactor.

References
PMID 16678169, PMID 21173190, PMID 22409430, PMID 18238778, PMID 16460752, PMID 24549054, PMID 7772607, PMID 14702039, PMID 17974005